# Metabolic pathways - Mustela nigripes (black-footed ferret) (part 1 of 15)
KEGG pathway mnp01100
Organism: Mustela nigripes (black-footed ferret) (Eukaryotes > Animals > Mammals > Carnivora)
Projected from a reference pathway through KEGG orthologs, so not all of it need apply to this organism.
Class: Pathway map

Fatty acid biosynthesis, elongation (module M00083, complete in this genome):
1. Acetyl-[acyl-carrier protein] + Malonyl-[acyl-carrier protein] <=> Acetoacetyl-[acp]. Acetyl-[acyl-carrier protein] + Malonyl-[acyl-carrier protein] <=> Acetoacetyl-[acp] + CO2 + Acyl-carrier protein (R04355, EC 2.3.1.179, 2.3.1.85). Catalysed by fatty acid synthase, animal type: FASN (132003498); 3-oxoacyl-[acyl-carrier-protein] synthase II: OXSM (132011746).
2. Acetoacetyl-[acp] <=> (3R)-3-Hydroxybutanoyl-[acyl-carrier protein]. (3R)-3-Hydroxybutanoyl-[acyl-carrier protein] + NADP+ <=> Acetoacetyl-[acp] + NADPH + H+ (R04533, EC 2.3.1.85, 1.1.1.-). Catalysed by fatty acid synthase, animal type: FASN; carbonyl reductase 4 / 3-oxoacyl-[acyl-carrier protein] reductase beta subunit: CBR4 (132000375).
3. (3R)-3-Hydroxybutanoyl-[acyl-carrier protein] <=> But-2-enoyl-[acyl-carrier protein]. (3R)-3-Hydroxybutanoyl-[acyl-carrier protein] <=> But-2-enoyl-[acyl-carrier protein] + H2O (R04428, EC 2.3.1.85, 4.2.1.-). Catalysed by fatty acid synthase, animal type: FASN; 3-hydroxyacyl-thioester dehydratase, animal type: HTD2 (132009823).
4. But-2-enoyl-[acyl-carrier protein] <=> Butyryl-[acp]. Butyryl-[acp] + NADP+ <=> But-2-enoyl-[acyl-carrier protein] + NADPH + H+ (R04430, EC 2.3.1.85, 1.3.1.-). Catalysed by fatty acid synthase, animal type: FASN; mitochondrial enoyl-[acyl-carrier protein] reductase / trans-2-enoyl-CoA reductase: MECR (132001944).
5. Butyryl-[acp] + Malonyl-[acyl-carrier protein] <=> 3-Oxohexanoyl-[acp]. Butyryl-[acp] + Malonyl-[acyl-carrier protein] <=> 3-Oxohexanoyl-[acp] + CO2 + Acyl-carrier protein (R04952, EC 2.3.1.179, 2.3.1.85). Catalysed by fatty acid synthase, animal type: FASN; 3-oxoacyl-[acyl-carrier-protein] synthase II: OXSM.
6. 3-Oxohexanoyl-[acp] <=> (3R)-3-Hydroxyhexanoyl-[acyl-carrier protein]. (3R)-3-Hydroxyhexanoyl-[acyl-carrier protein] + NADP+ <=> 3-Oxohexanoyl-[acp] + NADPH + H+ (R04953, EC 2.3.1.85, 1.1.1.-). Catalysed by fatty acid synthase, animal type: FASN; carbonyl reductase 4 / 3-oxoacyl-[acyl-carrier protein] reductase beta subunit: CBR4.
7. (3R)-3-Hydroxyhexanoyl-[acyl-carrier protein] <=> trans-Hex-2-enoyl-[acp]. (3R)-3-Hydroxyhexanoyl-[acyl-carrier protein] <=> trans-Hex-2-enoyl-[acp] + H2O (R04954, EC 2.3.1.85, 4.2.1.-). Catalysed by fatty acid synthase, animal type: FASN; 3-hydroxyacyl-thioester dehydratase, animal type: HTD2.
8. trans-Hex-2-enoyl-[acp] <=> Hexanoyl-[acp]. Hexanoyl-[acp] + NADP+ <=> trans-Hex-2-enoyl-[acp] + NADPH + H+ (R04956, EC 2.3.1.85, 1.3.1.-). Catalysed by fatty acid synthase, animal type: FASN; mitochondrial enoyl-[acyl-carrier protein] reductase / trans-2-enoyl-CoA reductase: MECR.
9. Hexanoyl-[acp] + Malonyl-[acyl-carrier protein] <=> 3-Oxooctanoyl-[acp]. Hexanoyl-[acp] + Malonyl-[acyl-carrier protein] <=> 3-Oxooctanoyl-[acp] + CO2 + Acyl-carrier protein (R04957, EC 2.3.1.179, 2.3.1.85). Catalysed by fatty acid synthase, animal type: FASN; 3-oxoacyl-[acyl-carrier-protein] synthase II: OXSM.
10. 3-Oxooctanoyl-[acp] <=> (3R)-3-Hydroxyoctanoyl-[acyl-carrier protein]. (3R)-3-Hydroxyoctanoyl-[acyl-carrier protein] + NADP+ <=> 3-Oxooctanoyl-[acp] + NADPH + H+ (R04536, EC 2.3.1.85, 1.1.1.-). Catalysed by fatty acid synthase, animal type: FASN; carbonyl reductase 4 / 3-oxoacyl-[acyl-carrier protein] reductase beta subunit: CBR4.
11. (3R)-3-Hydroxyoctanoyl-[acyl-carrier protein] <=> trans-Oct-2-enoyl-[acp]. (3R)-3-Hydroxyoctanoyl-[acyl-carrier protein] <=> trans-Oct-2-enoyl-[acp] + H2O (R04537, EC 2.3.1.85, 4.2.1.-). Catalysed by fatty acid synthase, animal type: FASN; 3-hydroxyacyl-thioester dehydratase, animal type: HTD2.
12. trans-Oct-2-enoyl-[acp] <=> Octanoyl-[acp]. Octanoyl-[acp] + NADP+ <=> trans-Oct-2-enoyl-[acp] + NADPH + H+ (R04959, EC 2.3.1.85, 1.3.1.-). Catalysed by fatty acid synthase, animal type: FASN; mitochondrial enoyl-[acyl-carrier protein] reductase / trans-2-enoyl-CoA reductase: MECR.
13. Octanoyl-[acp] + Malonyl-[acyl-carrier protein] <=> 3-Oxodecanoyl-[acp]. Octanoyl-[acp] + Malonyl-[acyl-carrier protein] <=> 3-Oxodecanoyl-[acp] + CO2 + Acyl-carrier protein (R04960, EC 2.3.1.179, 2.3.1.85). Catalysed by fatty acid synthase, animal type: FASN; 3-oxoacyl-[acyl-carrier-protein] synthase II: OXSM.
14. 3-Oxodecanoyl-[acp] <=> (3R)-3-Hydroxydecanoyl-[acyl-carrier protein]. (3R)-3-Hydroxydecanoyl-[acyl-carrier protein] + NADP+ <=> 3-Oxodecanoyl-[acp] + NADPH (R04534, EC 2.3.1.85, 1.1.1.-). Catalysed by fatty acid synthase, animal type: FASN; carbonyl reductase 4 / 3-oxoacyl-[acyl-carrier protein] reductase beta subunit: CBR4.
15. (3R)-3-Hydroxydecanoyl-[acyl-carrier protein] <=> trans-Dec-2-enoyl-[acp]. (3R)-3-Hydroxydecanoyl-[acyl-carrier protein] <=> trans-Dec-2-enoyl-[acp] + H2O (R04535, EC 2.3.1.85, 4.2.1.-). Catalysed by fatty acid synthase, animal type: FASN; 3-hydroxyacyl-thioester dehydratase, animal type: HTD2.
16. trans-Dec-2-enoyl-[acp] <=> Decanoyl-[acp]. Decanoyl-[acp] + NADP+ <=> trans-Dec-2-enoyl-[acp] + NADPH + H+ (R04962, EC 2.3.1.85, 1.3.1.-). Catalysed by fatty acid synthase, animal type: FASN; mitochondrial enoyl-[acyl-carrier protein] reductase / trans-2-enoyl-CoA reductase: MECR.
17. Decanoyl-[acp] + Malonyl-[acyl-carrier protein] <=> 3-Oxododecanoyl-[acp]. Decanoyl-[acp] + Malonyl-[acyl-carrier protein] <=> 3-Oxododecanoyl-[acp] + CO2 + Acyl-carrier protein (R04963, EC 2.3.1.179, 2.3.1.85). Catalysed by fatty acid synthase, animal type: FASN; 3-oxoacyl-[acyl-carrier-protein] synthase II: OXSM.
18. 3-Oxododecanoyl-[acp] <=> (3R)-3-Hydroxydodecanoyl-[acyl-carrier protein]. (3R)-3-Hydroxydodecanoyl-[acyl-carrier protein] + NADP+ <=> 3-Oxododecanoyl-[acp] + NADPH + H+ (R04964, EC 2.3.1.85, 1.1.1.-). Catalysed by fatty acid synthase, animal type: FASN; carbonyl reductase 4 / 3-oxoacyl-[acyl-carrier protein] reductase beta subunit: CBR4.
19. (3R)-3-Hydroxydodecanoyl-[acyl-carrier protein] <=> trans-Dodec-2-enoyl-[acp]. (3R)-3-Hydroxydodecanoyl-[acyl-carrier protein] <=> trans-Dodec-2-enoyl-[acp] + H2O (R04965, EC 2.3.1.85, 4.2.1.-). Catalysed by fatty acid synthase, animal type: FASN; 3-hydroxyacyl-thioester dehydratase, animal type: HTD2.
20. trans-Dodec-2-enoyl-[acp] <=> Dodecanoyl-[acyl-carrier protein]. Dodecanoyl-[acyl-carrier protein] + NADP+ <=> trans-Dodec-2-enoyl-[acp] + NADPH + H+ (R04725, EC 2.3.1.85, 1.3.1.-). Catalysed by fatty acid synthase, animal type: FASN; mitochondrial enoyl-[acyl-carrier protein] reductase / trans-2-enoyl-CoA reductase: MECR.
21. Dodecanoyl-[acyl-carrier protein] + Malonyl-[acyl-carrier protein] <=> 3-Oxotetradecanoyl-[acp]. Dodecanoyl-[acyl-carrier protein] + Malonyl-[acyl-carrier protein] <=> 3-Oxotetradecanoyl-[acp] + CO2 + Acyl-carrier protein (R04726, EC 2.3.1.179, 2.3.1.85). Catalysed by fatty acid synthase, animal type: FASN; 3-oxoacyl-[acyl-carrier-protein] synthase II: OXSM.
22. 3-Oxotetradecanoyl-[acp] <=> (3R)-3-Hydroxytetradecanoyl-[acyl-carrier protein]. (3R)-3-Hydroxytetradecanoyl-[acyl-carrier protein] + NADP+ <=> 3-Oxotetradecanoyl-[acp] + NADPH + H+ (R04566, EC 2.3.1.85, 1.1.1.-). Catalysed by fatty acid synthase, animal type: FASN; carbonyl reductase 4 / 3-oxoacyl-[acyl-carrier protein] reductase beta subunit: CBR4.
23. (3R)-3-Hydroxytetradecanoyl-[acyl-carrier protein] <=> trans-Tetradec-2-enoyl-[acp]. (3R)-3-Hydroxytetradecanoyl-[acyl-carrier protein] <=> trans-Tetradec-2-enoyl-[acp] + H2O (R04568, EC 2.3.1.85, 4.2.1.-). Catalysed by fatty acid synthase, animal type: FASN; 3-hydroxyacyl-thioester dehydratase, animal type: HTD2.
24. trans-Tetradec-2-enoyl-[acp] <=> Tetradecanoyl-[acp]. Tetradecanoyl-[acp] + NADP+ <=> trans-Tetradec-2-enoyl-[acp] + NADPH + H+ (R04967, EC 2.3.1.85, 1.3.1.-). Catalysed by fatty acid synthase, animal type: FASN; mitochondrial enoyl-[acyl-carrier protein] reductase / trans-2-enoyl-CoA reductase: MECR.
25. Tetradecanoyl-[acp] + Malonyl-[acyl-carrier protein] <=> 3-Oxohexadecanoyl-[acp]. Tetradecanoyl-[acp] + Malonyl-[acyl-carrier protein] <=> 3-Oxohexadecanoyl-[acp] + CO2 + Acyl-carrier protein (R04968, EC 2.3.1.179, 2.3.1.85). Catalysed by fatty acid synthase, animal type: FASN; 3-oxoacyl-[acyl-carrier-protein] synthase II: OXSM.
26. 3-Oxohexadecanoyl-[acp] <=> (3R)-3-Hydroxypalmitoyl-[acyl-carrier protein]. (3R)-3-Hydroxypalmitoyl-[acyl-carrier protein] + NADP+ <=> 3-Oxohexadecanoyl-[acp] + NADPH + H+ (R04543, EC 2.3.1.85, 1.1.1.-). Catalysed by fatty acid synthase, animal type: FASN; carbonyl reductase 4 / 3-oxoacyl-[acyl-carrier protein] reductase beta subunit: CBR4.
27. (3R)-3-Hydroxypalmitoyl-[acyl-carrier protein] <=> trans-Hexadec-2-enoyl-[acp]. (3R)-3-Hydroxypalmitoyl-[acyl-carrier protein] <=> trans-Hexadec-2-enoyl-[acp] + H2O (R04544, EC 2.3.1.85, 4.2.1.-). Catalysed by fatty acid synthase, animal type: FASN; 3-hydroxyacyl-thioester dehydratase, animal type: HTD2.
28. trans-Hexadec-2-enoyl-[acp] <=> Hexadecanoyl-[acp]. Hexadecanoyl-[acp] + NADP+ <=> trans-Hexadec-2-enoyl-[acp] + NADPH + H+ (R04970, EC 2.3.1.85, 1.3.1.-). Catalysed by fatty acid synthase, animal type: FASN; mitochondrial enoyl-[acyl-carrier protein] reductase / trans-2-enoyl-CoA reductase: MECR.

beta-Oxidation (module M00087, complete in this genome):
1. Palmitoyl-CoA <=> trans-Hexadec-2-enoyl-CoA. Palmitoyl-CoA + FAD <=> trans-Hexadec-2-enoyl-CoA + FADH2 (R01279, EC 1.3.3.6, 1.3.8.7, 1.3.8.8, 1.3.8.9). Catalysed by acyl-CoA oxidase: ACOX1 (132003806), ACOX3 (132004037); acyl-CoA dehydrogenase: ACADM (132001027); long-chain-acyl-CoA dehydrogenase: ACADL (132012863); very long chain acyl-CoA dehydrogenase: ACADVL (132003338).
2. trans-Hexadec-2-enoyl-CoA <=> (S)-3-Hydroxyhexadecanoyl-CoA. (S)-3-Hydroxyhexadecanoyl-CoA <=> trans-Hexadec-2-enoyl-CoA + H2O (R04738, EC 4.2.1.17). Catalysed by enoyl-CoA hydratase: ECHS1 (132016909); enoyl-CoA hydratase / 3-hydroxyacyl-CoA dehydrogenase / 3,2-trans-enoyl-CoA isomerase: EHHADH (132011971); enoyl-CoA hydratase / long-chain 3-hydroxyacyl-CoA dehydrogenase: HADHA (132021198).
3. (S)-3-Hydroxyhexadecanoyl-CoA <=> 3-Oxopalmitoyl-CoA. (S)-3-Hydroxyhexadecanoyl-CoA + NAD+ <=> 3-Oxopalmitoyl-CoA + NADH + H+ (R04737, EC 1.1.1.211, 1.1.1.35). Catalysed by 3-hydroxyacyl-CoA dehydrogenase: HADH (132001993); enoyl-CoA hydratase / 3-hydroxyacyl-CoA dehydrogenase / 3,2-trans-enoyl-CoA isomerase: EHHADH; enoyl-CoA hydratase / long-chain 3-hydroxyacyl-CoA dehydrogenase: HADHA.
4. 3-Oxopalmitoyl-CoA <=> Tetradecanoyl-CoA + Acetyl-CoA. Tetradecanoyl-CoA + Acetyl-CoA <=> CoA + 3-Oxopalmitoyl-CoA (R03991, EC 2.3.1.16). Catalysed by acetyl-CoA acyltransferase 2: ACAA2 (132023620); acetyl-CoA acyltransferase: HADHB (132021199); acetyl-CoA acyltransferase 1: ACAA1 (132011661).
5. Tetradecanoyl-CoA <=> trans-Tetradec-2-enoyl-CoA. Tetradecanoyl-CoA + FAD <=> trans-Tetradec-2-enoyl-CoA + FADH2 (R03990, EC 1.3.3.6, 1.3.8.7, 1.3.8.8, 1.3.8.9). Catalysed by acyl-CoA oxidase: ACOX1, ACOX3; acyl-CoA dehydrogenase: ACADM; long-chain-acyl-CoA dehydrogenase: ACADL; very long chain acyl-CoA dehydrogenase: ACADVL.
6. trans-Tetradec-2-enoyl-CoA <=> (S)-3-Hydroxytetradecanoyl-CoA. (S)-3-Hydroxytetradecanoyl-CoA <=> trans-Tetradec-2-enoyl-CoA + H2O (R04740, EC 4.2.1.17). Catalysed by enoyl-CoA hydratase: ECHS1; enoyl-CoA hydratase / 3-hydroxyacyl-CoA dehydrogenase / 3,2-trans-enoyl-CoA isomerase: EHHADH; enoyl-CoA hydratase / long-chain 3-hydroxyacyl-CoA dehydrogenase: HADHA.
7. (S)-3-Hydroxytetradecanoyl-CoA <=> 3-Oxotetradecanoyl-CoA. (S)-3-Hydroxytetradecanoyl-CoA + NAD+ <=> 3-Oxotetradecanoyl-CoA + NADH (R04739, EC 1.1.1.211, 1.1.1.35). Catalysed by 3-hydroxyacyl-CoA dehydrogenase: HADH; enoyl-CoA hydratase / 3-hydroxyacyl-CoA dehydrogenase / 3,2-trans-enoyl-CoA isomerase: EHHADH; enoyl-CoA hydratase / long-chain 3-hydroxyacyl-CoA dehydrogenase: HADHA.
8. 3-Oxotetradecanoyl-CoA <=> Lauroyl-CoA + Acetyl-CoA. Lauroyl-CoA + Acetyl-CoA <=> CoA + 3-Oxotetradecanoyl-CoA (R03858, EC 2.3.1.16). Catalysed by acetyl-CoA acyltransferase 2: ACAA2; acetyl-CoA acyltransferase: HADHB; acetyl-CoA acyltransferase 1: ACAA1.
9. Lauroyl-CoA <=> 2-trans-Dodecenoyl-CoA. Lauroyl-CoA + FAD <=> 2-trans-Dodecenoyl-CoA + FADH2 (R03857, EC 1.3.3.6, 1.3.8.7, 1.3.8.8). Catalysed by acyl-CoA oxidase: ACOX1, ACOX3; acyl-CoA dehydrogenase: ACADM; long-chain-acyl-CoA dehydrogenase: ACADL.
10. 2-trans-Dodecenoyl-CoA <=> (S)-3-Hydroxydodecanoyl-CoA. (S)-3-Hydroxydodecanoyl-CoA <=> 2-trans-Dodecenoyl-CoA + H2O (R04170, EC 4.2.1.17). Catalysed by enoyl-CoA hydratase: ECHS1; enoyl-CoA hydratase / 3-hydroxyacyl-CoA dehydrogenase / 3,2-trans-enoyl-CoA isomerase: EHHADH; enoyl-CoA hydratase / long-chain 3-hydroxyacyl-CoA dehydrogenase: HADHA.
11. (S)-3-Hydroxydodecanoyl-CoA <=> 3-Oxododecanoyl-CoA. (S)-3-Hydroxydodecanoyl-CoA + NAD+ <=> 3-Oxododecanoyl-CoA + NADH + H+ (R04741, EC 1.1.1.211, 1.1.1.35). Catalysed by 3-hydroxyacyl-CoA dehydrogenase: HADH; enoyl-CoA hydratase / 3-hydroxyacyl-CoA dehydrogenase / 3,2-trans-enoyl-CoA isomerase: EHHADH; enoyl-CoA hydratase / long-chain 3-hydroxyacyl-CoA dehydrogenase: HADHA.
12. 3-Oxododecanoyl-CoA <=> Decanoyl-CoA + Acetyl-CoA. Decanoyl-CoA + Acetyl-CoA <=> CoA + 3-Oxododecanoyl-CoA (R04742, EC 2.3.1.16). Catalysed by acetyl-CoA acyltransferase 2: ACAA2; acetyl-CoA acyltransferase: HADHB; acetyl-CoA acyltransferase 1: ACAA1.
13. Decanoyl-CoA <=> trans-Dec-2-enoyl-CoA. Decanoyl-CoA + FAD <=> trans-Dec-2-enoyl-CoA + FADH2 (R04754, EC 1.3.3.6, 1.3.8.7, 1.3.8.8). Catalysed by acyl-CoA oxidase: ACOX1, ACOX3; acyl-CoA dehydrogenase: ACADM; long-chain-acyl-CoA dehydrogenase: ACADL.
14. trans-Dec-2-enoyl-CoA <=> (S)-Hydroxydecanoyl-CoA. (S)-Hydroxydecanoyl-CoA <=> trans-Dec-2-enoyl-CoA + H2O (R04744, EC 4.2.1.17). Catalysed by enoyl-CoA hydratase: ECHS1; enoyl-CoA hydratase / 3-hydroxyacyl-CoA dehydrogenase / 3,2-trans-enoyl-CoA isomerase: EHHADH; enoyl-CoA hydratase / long-chain 3-hydroxyacyl-CoA dehydrogenase: HADHA.
15. (S)-Hydroxydecanoyl-CoA <=> 3-Oxodecanoyl-CoA. (S)-Hydroxydecanoyl-CoA + NAD+ <=> 3-Oxodecanoyl-CoA + NADH + H+ (R04743, EC 1.1.1.211, 1.1.1.35). Catalysed by 3-hydroxyacyl-CoA dehydrogenase: HADH; enoyl-CoA hydratase / 3-hydroxyacyl-CoA dehydrogenase / 3,2-trans-enoyl-CoA isomerase: EHHADH; enoyl-CoA hydratase / long-chain 3-hydroxyacyl-CoA dehydrogenase: HADHA.
16. 3-Oxodecanoyl-CoA <=> Octanoyl-CoA + Acetyl-CoA. Octanoyl-CoA + Acetyl-CoA <=> CoA + 3-Oxodecanoyl-CoA (R03778, EC 2.3.1.16). Catalysed by acetyl-CoA acyltransferase 2: ACAA2; acetyl-CoA acyltransferase: HADHB; acetyl-CoA acyltransferase 1: ACAA1.
17. Octanoyl-CoA <=> trans-Oct-2-enoyl-CoA. Octanoyl-CoA + FAD <=> trans-Oct-2-enoyl-CoA + FADH2 (R03777, EC 1.3.3.6, 1.3.8.7, 1.3.8.8). Catalysed by acyl-CoA oxidase: ACOX1, ACOX3; acyl-CoA dehydrogenase: ACADM; long-chain-acyl-CoA dehydrogenase: ACADL.
18. trans-Oct-2-enoyl-CoA <=> (S)-3-Hydroxyoctanoyl-CoA. (S)-3-Hydroxyoctanoyl-CoA <=> trans-Oct-2-enoyl-CoA + H2O (R04746, EC 4.2.1.17). Catalysed by enoyl-CoA hydratase: ECHS1; enoyl-CoA hydratase / 3-hydroxyacyl-CoA dehydrogenase / 3,2-trans-enoyl-CoA isomerase: EHHADH; enoyl-CoA hydratase / long-chain 3-hydroxyacyl-CoA dehydrogenase: HADHA.
19. (S)-3-Hydroxyoctanoyl-CoA <=> 3-Oxooctanoyl-CoA. (S)-3-Hydroxyoctanoyl-CoA + NAD+ <=> 3-Oxooctanoyl-CoA + NADH + H+ (R04745, EC 1.1.1.211, 1.1.1.35). Catalysed by 3-hydroxyacyl-CoA dehydrogenase: HADH; enoyl-CoA hydratase / 3-hydroxyacyl-CoA dehydrogenase / 3,2-trans-enoyl-CoA isomerase: EHHADH; enoyl-CoA hydratase / long-chain 3-hydroxyacyl-CoA dehydrogenase: HADHA.
20. 3-Oxooctanoyl-CoA <=> Hexanoyl-CoA + Acetyl-CoA. Hexanoyl-CoA + Acetyl-CoA <=> CoA + 3-Oxooctanoyl-CoA (R04747, EC 2.3.1.16). Catalysed by acetyl-CoA acyltransferase 2: ACAA2; acetyl-CoA acyltransferase: HADHB; acetyl-CoA acyltransferase 1: ACAA1.
21. Hexanoyl-CoA <=> trans-Hex-2-enoyl-CoA. Hexanoyl-CoA + FAD <=> trans-Hex-2-enoyl-CoA + FADH2 (R04751, EC 1.3.3.6, 1.3.8.1, 1.3.8.5, 1.3.8.7, 1.3.8.8). Catalysed by acyl-CoA oxidase: ACOX1, ACOX3; butyryl-CoA dehydrogenase: ACADS (132023240); acyl-CoA dehydrogenase: ACADM; long-chain-acyl-CoA dehydrogenase: ACADL; short-chain 2-methylacyl-CoA dehydrogenase: ACADSB (132016848).
22. trans-Hex-2-enoyl-CoA <=> (S)-Hydroxyhexanoyl-CoA. (S)-Hydroxyhexanoyl-CoA <=> trans-Hex-2-enoyl-CoA + H2O (R04749, EC 4.2.1.17). Catalysed by enoyl-CoA hydratase: ECHS1; enoyl-CoA hydratase / 3-hydroxyacyl-CoA dehydrogenase / 3,2-trans-enoyl-CoA isomerase: EHHADH; enoyl-CoA hydratase / long-chain 3-hydroxyacyl-CoA dehydrogenase: HADHA.
23. (S)-Hydroxyhexanoyl-CoA <=> 3-Oxohexanoyl-CoA. (S)-Hydroxyhexanoyl-CoA + NAD+ <=> 3-Oxohexanoyl-CoA + NADH + H+ (R04748, EC 1.1.1.211, 1.1.1.35). Catalysed by 3-hydroxyacyl-CoA dehydrogenase: HADH; enoyl-CoA hydratase / 3-hydroxyacyl-CoA dehydrogenase / 3,2-trans-enoyl-CoA isomerase: EHHADH; enoyl-CoA hydratase / long-chain 3-hydroxyacyl-CoA dehydrogenase: HADHA.
24. 3-Oxohexanoyl-CoA <=> Butanoyl-CoA + Acetyl-CoA. Acetyl-CoA + Butanoyl-CoA <=> CoA + 3-Oxohexanoyl-CoA (R01177, EC 2.3.1.16, 2.3.1.9). Catalysed by acetyl-CoA C-acetyltransferase: ACAT2 (132018438), ACAT1 (132028741); acetyl-CoA acyltransferase 2: ACAA2; acetyl-CoA acyltransferase: HADHB; acetyl-CoA acyltransferase 1: ACAA1.
25. Butanoyl-CoA <=> Crotonoyl-CoA. Butanoyl-CoA + FAD <=> FADH2 + Crotonoyl-CoA (R01175, EC 1.3.3.6, 1.3.8.1, 1.3.8.7). Catalysed by acyl-CoA oxidase: ACOX1, ACOX3; butyryl-CoA dehydrogenase: ACADS; acyl-CoA dehydrogenase: ACADM; short-chain 2-methylacyl-CoA dehydrogenase: ACADSB.
26. Crotonoyl-CoA <=> (S)-3-Hydroxybutanoyl-CoA. (S)-3-Hydroxybutanoyl-CoA <=> Crotonoyl-CoA + H2O (R03026, EC 4.2.1.17). Catalysed by enoyl-CoA hydratase: ECHS1; enoyl-CoA hydratase / 3-hydroxyacyl-CoA dehydrogenase / 3,2-trans-enoyl-CoA isomerase: EHHADH; enoyl-CoA hydratase / long-chain 3-hydroxyacyl-CoA dehydrogenase: HADHA.
27. (S)-3-Hydroxybutanoyl-CoA <=> Acetoacetyl-CoA. (S)-3-Hydroxybutanoyl-CoA + NAD+ <=> Acetoacetyl-CoA + NADH + H+ (R01975, EC 1.1.1.35). Catalysed by 3-hydroxyacyl-CoA dehydrogenase: HADH; enoyl-CoA hydratase / 3-hydroxyacyl-CoA dehydrogenase / 3,2-trans-enoyl-CoA isomerase: EHHADH.
28. Acetoacetyl-CoA <=> Acetyl-CoA. 2 Acetyl-CoA <=> CoA + Acetoacetyl-CoA (R00238, EC 2.3.1.16, 2.3.1.9). Catalysed by acetyl-CoA C-acetyltransferase: ACAT2, ACAT1; acetyl-CoA acyltransferase 2: ACAA2; acetyl-CoA acyltransferase: HADHB; acetyl-CoA acyltransferase 1: ACAA1.

Fatty acid elongation in mitochondria (module M00085, complete in this genome):
1. Acyl-CoA + Acetyl-CoA => 3-Oxoacyl-CoA. Acyl-CoA + Acetyl-CoA <=> CoA + 3-Oxoacyl-CoA (R00391, EC 2.3.1.16). Catalysed by acetyl-CoA acyltransferase 2: ACAA2; acetyl-CoA acyltransferase: HADHB.
2. 3-Oxoacyl-CoA => (3S)-3-Hydroxyacyl-CoA. (3S)-3-Hydroxyacyl-CoA + NAD+ <=> 3-Oxoacyl-CoA + NADH + H+ (R01778, EC 1.1.1.211, 1.1.1.35). Catalysed by 3-hydroxyacyl-CoA dehydrogenase: HADH; enoyl-CoA hydratase / long-chain 3-hydroxyacyl-CoA dehydrogenase: HADHA.
3. (3S)-3-Hydroxyacyl-CoA => trans-2,3-Dehydroacyl-CoA. (3S)-3-Hydroxyacyl-CoA <=> trans-2,3-Dehydroacyl-CoA + H2O (R02685, EC 4.2.1.17). Catalysed by enoyl-CoA hydratase: ECHS1; enoyl-CoA hydratase / long-chain 3-hydroxyacyl-CoA dehydrogenase: HADHA.
4. trans-2,3-Dehydroacyl-CoA => Acyl-CoA. Acyl-CoA + NADP+ <=> trans-2,3-Dehydroacyl-CoA + NADPH + H+ (R07162, EC 1.3.1.38). Catalysed by mitochondrial enoyl-[acyl-carrier protein] reductase / trans-2-enoyl-CoA reductase: MECR.
5. From the substrate of step 1: Butanoyl-CoA + Acetyl-CoA <=> 3-Oxohexanoyl-CoA. Reaction R01177 (ACAT2, ACAT1, ACAA2, HADHB, ACAA1), as in step 24 of module M00087.
6. 3-Oxohexanoyl-CoA <=> (S)-Hydroxyhexanoyl-CoA. Reaction R04748 (HADH, EHHADH, HADHA), as in step 23 of module M00087.
7. (S)-Hydroxyhexanoyl-CoA <=> trans-Hex-2-enoyl-CoA. Reaction R04749 (ECHS1, EHHADH, HADHA), as in step 22 of module M00087.
8. trans-Hex-2-enoyl-CoA <=> Hexanoyl-CoA. trans-Hex-2-enoyl-CoA + NADPH + H+ <=> Hexanoyl-CoA + NADP+ (R06985, EC 1.3.1.38). Catalysed by mitochondrial enoyl-[acyl-carrier protein] reductase / trans-2-enoyl-CoA reductase: MECR.
9. Hexanoyl-CoA + Acetyl-CoA <=> 3-Oxooctanoyl-CoA. Reaction R04747 (ACAA2, HADHB, ACAA1), as in step 20 of module M00087.
10. 3-Oxooctanoyl-CoA <=> (S)-3-Hydroxyoctanoyl-CoA. Reaction R04745 (HADH, EHHADH, HADHA), as in step 19 of module M00087.
11. (S)-3-Hydroxyoctanoyl-CoA <=> trans-Oct-2-enoyl-CoA. Reaction R04746 (ECHS1, EHHADH, HADHA), as in step 18 of module M00087.
12. trans-Oct-2-enoyl-CoA <=> Octanoyl-CoA. Octanoyl-CoA + NADP+ <=> trans-Oct-2-enoyl-CoA + NADPH + H+ (R03776, EC 1.3.1.38). Catalysed by mitochondrial enoyl-[acyl-carrier protein] reductase / trans-2-enoyl-CoA reductase: MECR.
13. Octanoyl-CoA + Acetyl-CoA <=> 3-Oxodecanoyl-CoA. Reaction R03778 (ACAA2, HADHB, ACAA1), as in step 16 of module M00087.
14. 3-Oxodecanoyl-CoA <=> (S)-Hydroxydecanoyl-CoA. Reaction R04743 (HADH, EHHADH, HADHA), as in step 15 of module M00087.
15. (S)-Hydroxydecanoyl-CoA <=> trans-Dec-2-enoyl-CoA. Reaction R04744 (ECHS1, EHHADH, HADHA), as in step 14 of module M00087.
16. trans-Dec-2-enoyl-CoA <=> Decanoyl-CoA. Decanoyl-CoA + NADP+ <=> trans-Dec-2-enoyl-CoA + NADPH + H+ (R04753, EC 1.3.1.38). Catalysed by mitochondrial enoyl-[acyl-carrier protein] reductase / trans-2-enoyl-CoA reductase: MECR.
17. Decanoyl-CoA + Acetyl-CoA <=> 3-Oxododecanoyl-CoA. Reaction R04742 (ACAA2, HADHB, ACAA1), as in step 12 of module M00087.
18. 3-Oxododecanoyl-CoA <=> (S)-3-Hydroxydodecanoyl-CoA. Reaction R04741 (HADH, EHHADH, HADHA), as in step 11 of module M00087.
19. (S)-3-Hydroxydodecanoyl-CoA <=> 2-trans-Dodecenoyl-CoA. Reaction R04170 (ECHS1, EHHADH, HADHA), as in step 10 of module M00087.
20. 2-trans-Dodecenoyl-CoA <=> Lauroyl-CoA. Lauroyl-CoA + NADP+ <=> 2-trans-Dodecenoyl-CoA + NADPH + H+ (R03856, EC 1.3.1.38). Catalysed by mitochondrial enoyl-[acyl-carrier protein] reductase / trans-2-enoyl-CoA reductase: MECR.
21. Lauroyl-CoA + Acetyl-CoA <=> 3-Oxotetradecanoyl-CoA. Reaction R03858 (ACAA2, HADHB, ACAA1), as in step 8 of module M00087.
22. 3-Oxotetradecanoyl-CoA <=> (S)-3-Hydroxytetradecanoyl-CoA. Reaction R04739 (HADH, EHHADH, HADHA), as in step 7 of module M00087.
23. (S)-3-Hydroxytetradecanoyl-CoA <=> trans-Tetradec-2-enoyl-CoA. Reaction R04740 (ECHS1, EHHADH, HADHA), as in step 6 of module M00087.
24. trans-Tetradec-2-enoyl-CoA <=> Tetradecanoyl-CoA. Tetradecanoyl-CoA + NADP+ <=> trans-Tetradec-2-enoyl-CoA + NADPH + H+ (R03989, EC 1.3.1.38). Catalysed by mitochondrial enoyl-[acyl-carrier protein] reductase / trans-2-enoyl-CoA reductase: MECR.
25. Tetradecanoyl-CoA + Acetyl-CoA <=> 3-Oxopalmitoyl-CoA. Reaction R03991 (ACAA2, HADHB, ACAA1), as in step 4 of module M00087.
26. 3-Oxopalmitoyl-CoA <=> (S)-3-Hydroxyhexadecanoyl-CoA. Reaction R04737 (HADH, EHHADH, HADHA), as in step 3 of module M00087.
27. (S)-3-Hydroxyhexadecanoyl-CoA <=> trans-Hexadec-2-enoyl-CoA. Reaction R04738 (ECHS1, EHHADH, HADHA), as in step 2 of module M00087.
28. trans-Hexadec-2-enoyl-CoA <=> Palmitoyl-CoA. Palmitoyl-CoA + NADP+ <=> trans-Hexadec-2-enoyl-CoA + NADPH + H+ (R01278, EC 1.3.1.38). Catalysed by mitochondrial enoyl-[acyl-carrier protein] reductase / trans-2-enoyl-CoA reductase: MECR.

Cholesterol biosynthesis, FPP => cholesterol (module M00101, complete in this genome):
1. trans,trans-Farnesyl diphosphate <=> Presqualene diphosphate. 2 trans,trans-Farnesyl diphosphate <=> Diphosphate + Presqualene diphosphate (R00702, EC 2.5.1.21). Catalysed by farnesyl-diphosphate farnesyltransferase: FDFT1 (131999391).
2. Presqualene diphosphate <=> Squalene. Presqualene diphosphate + NADPH + H+ <=> Diphosphate + Squalene + NADP+ (R02872, EC 2.5.1.21). Catalysed by farnesyl-diphosphate farnesyltransferase: FDFT1.
3. Squalene <=> (S)-2,3-Epoxysqualene. Squalene + Oxygen + [Reduced NADPH---hemoprotein reductase] <=> (S)-2,3-Epoxysqualene + [Oxidized NADPH---hemoprotein reductase] + H2O (R02874, EC 1.14.14.17). Catalysed by squalene monooxygenase: SQLE (132014294).
4. (S)-2,3-Epoxysqualene <=> Lanosterol (R03199, EC 5.4.99.7). Catalysed by lanosterol synthase: LSS (132012493).
5. Lanosterol <=> 4,4-Dimethyl-5alpha-cholesta-8,14,24-trien-3beta-ol. Lanosterol + 3 [Reduced NADPH---hemoprotein reductase] + 3 Oxygen <=> 4,4-Dimethyl-5alpha-cholesta-8,14,24-trien-3beta-ol + Formate + 3 [Oxidized NADPH---hemoprotein reductase] + 4 H2O (R05640, EC 1.14.14.154). Catalysed by sterol 14alpha-demethylase: 132015957.
6. 4,4-Dimethyl-5alpha-cholesta-8,14,24-trien-3beta-ol <=> 14-Demethyllanosterol. 14-Demethyllanosterol + NADP+ <=> 4,4-Dimethyl-5alpha-cholesta-8,14,24-trien-3beta-ol + NADPH + H+ (R05639, EC 1.3.1.70). Catalysed by Delta14-sterol reductase: TM7SF2 (132019115); Delta14-sterol reductase (lamin-B receptor): LBR (132025525).
7. 14-Demethyllanosterol <=> 4alpha-Methylzymosterol-4-carboxylate. 14-Demethyllanosterol + 6 Ferrocytochrome b5 + 3 Oxygen + 6 H+ <=> 4alpha-Methylzymosterol-4-carboxylate + 6 Ferricytochrome b5 + 4 H2O (R07509, EC 1.14.18.9). Catalysed by methylsterol monooxygenase: MSMO1 (132013713).
8. 4alpha-Methylzymosterol-4-carboxylate <=> 3-Keto-4-methylzymosterol. 4alpha-Methylzymosterol-4-carboxylate + NADP+ <=> 3-Keto-4-methylzymosterol + NADPH + H+ + CO2 (R07494, EC 1.1.1.170). Catalysed by sterol-4alpha-carboxylate 3-dehydrogenase (decarboxylating): NSDHL (132006889).
9. 3-Keto-4-methylzymosterol <=> 4alpha-Methylzymosterol. 3-Keto-4-methylzymosterol + NADPH + H+ <=> 4alpha-Methylzymosterol + NADP+ (R07495, EC 1.1.1.270). Catalysed by 17beta-estradiol 17-dehydrogenase / 3beta-hydroxysteroid 3-dehydrogenase: HSD17B7 (132025742).
10. 4alpha-Methylzymosterol <=> 4alpha-Carboxy-5alpha-cholesta-8,24-dien-3beta-ol. 4alpha-Methylzymosterol + 6 Ferrocytochrome b5 + 3 Oxygen + 6 H+ <=> 4alpha-Carboxy-5alpha-cholesta-8,24-dien-3beta-ol + 6 Ferricytochrome b5 + 4 H2O (R12403, EC 1.14.18.9). Catalysed by methylsterol monooxygenase: MSMO1.
11. 4alpha-Carboxy-5alpha-cholesta-8,24-dien-3beta-ol <=> Zymosterone. 4alpha-Carboxy-5alpha-cholesta-8,24-dien-3beta-ol + NADP+ <=> Zymosterone + NADPH + H+ + CO2 (R12404, EC 1.1.1.170). Catalysed by sterol-4alpha-carboxylate 3-dehydrogenase (decarboxylating): NSDHL.
12. Zymosterone <=> Zymosterol. Zymosterone + NADPH + H+ <=> Zymosterol + NADP+ (R12405, EC 1.1.1.270). Catalysed by 17beta-estradiol 17-dehydrogenase / 3beta-hydroxysteroid 3-dehydrogenase: HSD17B7.
13. Zymosterol <=> 5alpha-Cholest-8-en-3beta-ol. Zymosterol + NADPH + H+ <=> 5alpha-Cholest-8-en-3beta-ol + NADP+ (R07498, EC 1.3.1.72). Catalysed by Delta24-sterol reductase: DHCR24 (132000915).
14. 5alpha-Cholest-8-en-3beta-ol <=> Lathosterol. Lathosterol <=> 5alpha-Cholest-8-en-3beta-ol (R03353, EC 5.3.3.5). Catalysed by cholestenol Delta-isomerase: EBP (132007246).
15. Lathosterol <=> 7-Dehydrocholesterol. Lathosterol + 2 Ferrocytochrome b5 + Oxygen + 2 H+ <=> 7-Dehydrocholesterol + 2 Ferricytochrome b5 + 2 H2O (R07215, EC 1.14.19.20). Catalysed by Delta7-sterol 5-desaturase: SC5D (132026825).
16. 7-Dehydrocholesterol <=> Cholesterol. Cholesterol + NAD+ <=> 7-Dehydrocholesterol + NADH + H+ (R01451, EC 1.3.1.21). Catalysed by 7-dehydrocholesterol reductase: DHCR7 (132017182). Alternatively: Cholesterol + NADP+ <=> 7-Dehydrocholesterol + NADPH + H+ (R01456, EC 1.3.1.21). Catalysed by 7-dehydrocholesterol reductase: DHCR7.
